One subsystem of AGORA2 Campylobacter jejuni subsp jejuni LMG 23216, a genome-scale metabolic model of Campylobacter jejuni subsp jejuni LMG 23216, version 2.01: 3 reactions and 6 genes.

reaction | equation | compartment | EC | gene rule | PMID
Acetyl Coenzyme A Acp Transacylase | acyl carrier protein + Acetyl-CoA ⇌ Acetyl-ACP + Coenzyme A | cytosol | 2.3.1.38 | CJE100_RS05375 and CJE100_RS02775 | -
Malonyl Coenzyme A-Acp Transacylase | acyl carrier protein + Malonyl-CoA ⇌ Coenzyme A + Malonyl-[acyl-carrier protein] | cytosol | 2.3.1.85 | WP_002871108.1 or CJE100_RS03125 | -
Palmitoyl-CoA:retinol O-acyltransferase | O2 + Palmitoyl-CoA (n-C16:0CoA) + All-trans-Retinol → Retinyl Palmitate + Coenzyme A + Water | cytosol | - | CJE100_RS01755 or WP_002871318.1 | -

Subsystem: Fatty acid oxidation